Degradation of aromatic compounds - Pseudomonas taetrolens
KEGG pathway ptae01220
Organism: Pseudomonas taetrolens (Prokaryotes > Bacteria > other Gammaproteobacteria > Pseudomonas)
Projected from a reference pathway through KEGG orthologs, so not all of it need apply to this organism.
Class: Pathway map

Microorganisms are known to be capable of degrading diverse chemical substances including man-made chemicals in the environment that are mostly aromatic compounds. This diagram illustrates combination patterns of reaction modules for biodegradation of aromatic compounds, consisting of three main types of ring dihydroxylation modules, followed by meta- or ortho-cleavage modules, together with an optional preprocessing module for converting methyl group to carboxyl group on the aromatic ring.

Benzoate degradation, benzoate => catechol / methylbenzoate => methylcatechol (module M00551, complete in this genome):
1) Benzoate => (1R,6S)-1,6-Dihydroxycyclohexa-2,4-diene-1-carboxylate. Benzoate + NADH + H+ + Oxygen <=> (1R,6S)-1,6-Dihydroxycyclohexa-2,4-diene-1-carboxylate + NAD+ (R05621, EC 1.14.12.10). Catalysed by benzoate/toluate 1,2-dioxygenase subunit alpha: cbdA (NCTC10697_02703); benzoate/toluate 1,2-dioxygenase subunit beta: cbdB (NCTC10697_02702); benzoate/toluate 1,2-dioxygenase reductase component: benC (NCTC10697_02701).
2) (1R,6S)-1,6-Dihydroxycyclohexa-2,4-diene-1-carboxylate => Catechol. (1R,6S)-1,6-Dihydroxycyclohexa-2,4-diene-1-carboxylate + NAD+ <=> Catechol + NADH + CO2 + H+ (R00813, EC 1.3.1.25). Catalysed by dihydroxycyclohexadiene carboxylate dehydrogenase: benD (NCTC10697_02700).
3) New starting compound: Toluate => cis-1,2-Dihydroxy-4-methylcyclohexa-3,5-diene-1-carboxylate. Toluate + Oxygen + NADH + H+ <=> cis-1,2-Dihydroxy-4-methylcyclohexa-3,5-diene-1-carboxylate + NAD+ (R05290, EC 1.14.12.-). Catalysed by benzoate/toluate 1,2-dioxygenase subunit alpha: cbdA; benzoate/toluate 1,2-dioxygenase subunit beta: cbdB; benzoate/toluate 1,2-dioxygenase reductase component: benC.
4) cis-1,2-Dihydroxy-4-methylcyclohexa-3,5-diene-1-carboxylate => 4-Methylcatechol. cis-1,2-Dihydroxy-4-methylcyclohexa-3,5-diene-1-carboxylate + NAD+ <=> 4-Methylcatechol + CO2 + NADH + H+ (R05292, EC 1.3.1.67). Catalysed by dihydroxycyclohexadiene carboxylate dehydrogenase: benD.
5) New starting compound: o-Toluate => 1,2-Dihydroxy-6-methylcyclohexa-3,5-dienecarboxylate. o-Toluate + Oxygen + NADH + H+ <=> 1,2-Dihydroxy-6-methylcyclohexa-3,5-dienecarboxylate + NAD+ (R05428, EC 1.14.12.-). Catalysed by benzoate/toluate 1,2-dioxygenase subunit alpha: cbdA; benzoate/toluate 1,2-dioxygenase subunit beta: cbdB; benzoate/toluate 1,2-dioxygenase reductase component: benC.
6) 1,2-Dihydroxy-6-methylcyclohexa-3,5-dienecarboxylate => 2,3-Dihydroxytoluene. 1,2-Dihydroxy-6-methylcyclohexa-3,5-dienecarboxylate + NAD+ <=> 2,3-Dihydroxytoluene + NADH + CO2 + H+ (R05314, EC 1.3.1.68). Catalysed by dihydroxycyclohexadiene carboxylate dehydrogenase: benD.
7) New starting compound: m-Methylbenzoate => 1,6-Dihydroxy-5-methylcyclohexa-2,4-dienecarboxylate. m-Methylbenzoate + NADH + Oxygen + H+ <=> 1,6-Dihydroxy-5-methylcyclohexa-2,4-dienecarboxylate + NAD+ (R05665, EC 1.14.12.-). Catalysed by benzoate/toluate 1,2-dioxygenase subunit alpha: cbdA; benzoate/toluate 1,2-dioxygenase subunit beta: cbdB; benzoate/toluate 1,2-dioxygenase reductase component: benC.
8) 1,6-Dihydroxy-5-methylcyclohexa-2,4-dienecarboxylate => 2,3-Dihydroxytoluene. 1,6-Dihydroxy-5-methylcyclohexa-2,4-dienecarboxylate + NAD+ <=> 2,3-Dihydroxytoluene + CO2 + NADH + H+ (R05309, EC 1.3.1.-). Catalysed by dihydroxycyclohexadiene carboxylate dehydrogenase: benD.

Catechol ortho-cleavage, catechol => 3-oxoadipate (module M00568, complete in this genome):
1) Catechol => cis,cis-Muconate. Catechol + Oxygen <=> cis,cis-Muconate (R00817, EC 1.13.11.1). Catalysed by catechol 1,2-dioxygenase: catA_1 (NCTC10697_01903), catA_2 (NCTC10697_02697).
2) cis,cis-Muconate <=> (S)-5-Oxo-2,5-dihydrofuran-2-acetate (R06989, EC 5.5.1.1). Catalysed by muconate cycloisomerase: catB_1 (NCTC10697_01901), catB_3 (NCTC10697_02699).
3) (S)-5-Oxo-2,5-dihydrofuran-2-acetate <=> 2-Oxo-2,3-dihydrofuran-5-acetate (R06990, EC 5.3.3.4). Catalysed by muconolactone D-isomerase: catC_1 (NCTC10697_01902), catC_2 (NCTC10697_02698).
4) 2-Oxo-2,3-dihydrofuran-5-acetate => 3-Oxoadipate. 2-Oxo-2,3-dihydrofuran-5-acetate + H2O <=> 3-Oxoadipate (R02991, EC 3.1.1.24). Catalysed by 3-oxoadipate enol-lactonase: pcaD (NCTC10697_01043).

Catechol meta-cleavage, catechol => acetyl-CoA / 4-methylcatechol => propanoyl-CoA (module M00569, partly present):
1) Catechol => 2-Hydroxymuconate semialdehyde. Reaction R00816. No gene is listed for this step.
2) 2-Hydroxymuconate semialdehyde => 2-Hydroxymuconate. 2-Hydroxymuconate semialdehyde + NAD+ + H2O <=> 2-Hydroxymuconate + NADH + H+ (R02762, EC 1.2.1.85). Catalysed by aminomuconate-semialdehyde/2-hydroxymuconate-6-semialdehyde dehydrogenase: amnC (NCTC10697_02312).
3) 2-Hydroxymuconate => gamma-Oxalocrotonate. Reaction R03966. No gene is listed for this step.
4) gamma-Oxalocrotonate => 2-Hydroxy-2,4-pentadienoate. gamma-Oxalocrotonate <=> 2-Hydroxy-2,4-pentadienoate + CO2 (R02602, EC 4.1.1.77). Catalysed by 2-oxo-3-hexenedioate decarboxylase: amnE (NCTC10697_02308).
5) 2-Hydroxy-2,4-pentadienoate => 4-Hydroxy-2-oxopentanoate. 2-Hydroxy-2,4-pentadienoate + H2O <=> 4-Hydroxy-2-oxopentanoate (R02601, EC 4.2.1.80). Catalysed by 2-keto-4-pentenoate hydratase: amnF (NCTC10697_02311); 2-oxopent-4-enoate/cis-2-oxohex-4-enoate hydratase: xylJ (NCTC10697_02057).
6) 4-Hydroxy-2-oxopentanoate => Pyruvate + Acetaldehyde. Acetaldehyde + Pyruvate <=> 4-Hydroxy-2-oxopentanoate (R00750, EC 4.1.3.39). Catalysed by 4-hydroxy 2-oxovalerate aldolase: dmpG (NCTC10697_02309); 4-hydroxy-2-oxovalerate/4-hydroxy-2-oxohexanoate aldolase: bphI (NCTC10697_02055).
7) Acetaldehyde => Acetyl-CoA. Acetaldehyde + CoA + NAD+ <=> Acetyl-CoA + NADH + H+ (R00228, EC 1.2.1.10). Catalysed by acetaldehyde dehydrogenase: dmpF (NCTC10697_02310); acetaldehyde/propanal dehydrogenase: bphJ (NCTC10697_02056).
8) New starting compound: 4-Methylcatechol => 2-Hydroxy-5-methyl-cis,cis-muconic semialdehyde. Reaction R05295. No gene is listed for this step.
9) 2-Hydroxy-5-methyl-cis,cis-muconic semialdehyde => 2-Hydroxy-5-methyl-cis,cis-muconate. 2-Hydroxy-5-methyl-cis,cis-muconic semialdehyde + NAD+ + H2O <=> 2-Hydroxy-5-methyl-cis,cis-muconate + NADH + H+ (R05353, EC 1.2.1.85). Catalysed by aminomuconate-semialdehyde/2-hydroxymuconate-6-semialdehyde dehydrogenase: amnC.
10) 2-Hydroxy-5-methyl-cis,cis-muconate => 2-Oxo-5-methyl-cis-muconate. Reaction R05389. No gene is listed for this step.
11) 2-Oxo-5-methyl-cis-muconate => 2-Hydroxy-cis-hex-2,4-dienoate. 2-Oxo-5-methyl-cis-muconate <=> 2-Hydroxy-cis-hex-2,4-dienoate + CO2 (R05374, EC 4.1.1.77). Catalysed by 2-oxo-3-hexenedioate decarboxylase: amnE.
12) 2-Hydroxy-cis-hex-2,4-dienoate => 4-Hydroxy-2-oxohexanoic acid. 2-Hydroxy-cis-hex-2,4-dienoate + H2O <=> 4-Hydroxy-2-oxohexanoic acid (R05864, EC 4.2.1.132). Catalysed by 2-oxopent-4-enoate/cis-2-oxohex-4-enoate hydratase: xylJ.
13) 4-Hydroxy-2-oxohexanoic acid => Pyruvate + Propanal. Propanal + Pyruvate <=> 4-Hydroxy-2-oxohexanoic acid (R05298, EC 4.1.3.43). Catalysed by 4-hydroxy-2-oxovalerate/4-hydroxy-2-oxohexanoate aldolase: bphI.
14) Propanal => Propanoyl-CoA. Propanal + NAD+ + CoA <=> Propanoyl-CoA + NADH + H+ (R09097, EC 1.2.1.87). Catalysed by acetaldehyde/propanal dehydrogenase: bphJ.

Trans-cinnamate degradation, trans-cinnamate => acetyl-CoA (module M00545, partly present):
1) trans-Cinnamate => cis-3-(3-Carboxyethenyl)-3,5-cyclohexadiene-1,2-diol. trans-Cinnamate + Oxygen + NADH + H+ <=> cis-3-(3-Carboxyethenyl)-3,5-cyclohexadiene-1,2-diol + NAD+ (R06783, EC 1.14.12.19). Catalysed by 3-phenylpropionate/trans-cinnamate dioxygenase ferredoxin reductase component: tobA (NCTC10697_01909), andAa (NCTC10697_01972); 3-phenylpropionate/trans-cinnamate dioxygenase ferredoxin component: ndoA (NCTC10697_01971).
2) cis-3-(3-Carboxyethenyl)-3,5-cyclohexadiene-1,2-diol => trans-2,3-Dihydroxycinnamate. Reaction R06785. No gene is listed for this step.
3) From the substrate of step 1: trans-Cinnamate => trans-3-Hydroxycinnamate. Reaction R06781. No gene is listed for this step.
4) trans-3-Hydroxycinnamate => trans-2,3-Dihydroxycinnamate. trans-3-Hydroxycinnamate + Oxygen + NADH + H+ <=> trans-2,3-Dihydroxycinnamate + H2O + NAD+ (R06787, EC 1.14.13.127). Catalysed by 3-(3-hydroxy-phenyl)propionate hydroxylase: mhpA (NCTC10697_02143).
5) trans-2,3-Dihydroxycinnamate => 2-Hydroxy-6-ketononatrienedioate. Reaction R06788. No gene is listed for this step.
6) 2-Hydroxy-6-ketononatrienedioate => 2-Hydroxy-2,4-pentadienoate. Reaction R06789. No gene is listed for this step.
7) 2-Hydroxy-2,4-pentadienoate => 4-Hydroxy-2-oxopentanoate. Reaction R02601 (amnF, xylJ), as in step 5 of module M00569.
8) 4-Hydroxy-2-oxopentanoate => Acetaldehyde. Reaction R00750 (dmpG, bphI), as in step 6 of module M00569.
9) Acetaldehyde => Acetyl-CoA. Reaction R00228 (dmpF, bphJ), as in step 7 of module M00569.

Further reactions:
- Naphthalene => cis-1,2-Dihydronaphthalene-1,2-diol. Naphthalene + Oxygen + NADH + H+ <=> cis-1,2-Dihydronaphthalene-1,2-diol + NAD+ (R02968, EC 1.14.12.12). Catalysed by naphthalene 1,2-dioxygenase ferredoxin component: nahAb (NCTC10697_01911).
- 4-Methylcatechol => 3-Methyl-cis,cis-hexadienedioate. 4-Methylcatechol + Oxygen <=> 3-Methyl-cis,cis-hexadienedioate (R05299, EC 1.13.11.1). Catalysed by catechol 1,2-dioxygenase: catA_1, catA_2.
- 3-Methyl-cis,cis-hexadienedioate <=> 3-Methylmuconolactone (R09229, EC 5.5.1.1). Catalysed by muconate cycloisomerase: catB_1, catB_3.
- Toluate => cis-1,2-Dihydroxy-4-methylcyclohexa-3,5-diene-1-carboxylate. Toluate + Oxygen + NADPH + H+ <=> cis-1,2-Dihydroxy-4-methylcyclohexa-3,5-diene-1-carboxylate + NADP+ (R05291, EC 1.14.12.-). Catalysed by benzoate/toluate 1,2-dioxygenase subunit alpha: cbdA; benzoate/toluate 1,2-dioxygenase subunit beta: cbdB; benzoate/toluate 1,2-dioxygenase reductase component: benC.
- cis-1,2-Dihydroxy-4-methylcyclohexa-3,5-diene-1-carboxylate => 4-Methylcatechol. cis-1,2-Dihydroxy-4-methylcyclohexa-3,5-diene-1-carboxylate + NADP+ <=> 4-Methylcatechol + CO2 + NADPH + H+ (R05293, EC 1.3.1.67). Catalysed by dihydroxycyclohexadiene carboxylate dehydrogenase: benD.
- 3,4-Dihydroxybenzoate => 3-Carboxy-cis,cis-muconate. 3,4-Dihydroxybenzoate + Oxygen <=> 3-Carboxy-cis,cis-muconate (R01631, EC 1.13.11.3). Catalysed by protocatechuate 3,4-dioxygenase, alpha subunit: pcaG (NCTC10697_00704); protocatechuate 3,4-dioxygenase, beta subunit: pcaH2 (NCTC10697_00703).
- 3-Carboxy-cis,cis-muconate => 2-Carboxy-2,5-dihydro-5-oxofuran-2-acetate. 2-Carboxy-2,5-dihydro-5-oxofuran-2-acetate <=> 3-Carboxy-cis,cis-muconate (R03307, EC 5.5.1.2). Catalysed by 3-carboxy-cis,cis-muconate cycloisomerase: pcaB1 (NCTC10697_01042).
- 2-Carboxy-2,5-dihydro-5-oxofuran-2-acetate => 2-Oxo-2,3-dihydrofuran-5-acetate. 2-Carboxy-2,5-dihydro-5-oxofuran-2-acetate <=> 2-Oxo-2,3-dihydrofuran-5-acetate + CO2 (R03470, EC 4.1.1.44). Catalysed by 4-carboxymuconolactone decarboxylase: pcaC (NCTC10697_01044), NCTC10697_02508.
- Benzoate => (1R,6S)-1,6-Dihydroxycyclohexa-2,4-diene-1-carboxylate. Benzoate + NADPH + H+ + Oxygen <=> (1R,6S)-1,6-Dihydroxycyclohexa-2,4-diene-1-carboxylate + NADP+ (R05622, EC 1.14.12.10). Catalysed by benzoate/toluate 1,2-dioxygenase subunit alpha: cbdA; benzoate/toluate 1,2-dioxygenase subunit beta: cbdB; benzoate/toluate 1,2-dioxygenase reductase component: benC.
- Phenol => 4-Hydroxybenzoate. 4-Hydroxybenzoate <=> Phenol + CO2 (R01238, EC 4.1.1.61). Catalysed by flavin prenyltransferase: NCTC10697_00606.
- epsilon-Caprolactone => 6-Hydroxyhexanoic acid. epsilon-Caprolactone + H2O <=> 6-Hydroxyhexanoic acid (R03751, EC 3.1.1.17). Catalysed by gluconolactonase: gnl_2 (NCTC10697_01983).
- 3,4-Dihydroxy-9,10-secoandrosta-1,3,5(10)-triene-9,17-dione => 3-Hydroxy-5,9,17-trioxo-4,5:9,10-disecoandrosta-1(10),2-dien-4-oate. 3,4-Dihydroxy-9,10-secoandrosta-1,3,5(10)-triene-9,17-dione + Oxygen <=> 3-Hydroxy-5,9,17-trioxo-4,5:9,10-disecoandrosta-1(10),2-dien-4-oate (R04597, EC 1.13.11.25). Catalysed by 3,4-dihydroxy-9,10-secoandrosta-1,3,5(10)-triene-9,17-dione 4,5-dioxygenase: hsaC (NCTC10697_02092).
- 3-Hydroxy-5,9,17-trioxo-4,5:9,10-disecoandrosta-1(10),2-dien-4-oate => 3-[(3aS,4S,7aS)-7a-Methyl-1,5-dioxo-octahydro-1H-inden-4-yl]propanoate. 3-Hydroxy-5,9,17-trioxo-4,5:9,10-disecoandrosta-1(10),2-dien-4-oate + H2O <=> 3-[(3aS,4S,7aS)-7a-Methyl-1,5-dioxo-octahydro-1H-inden-4-yl]propanoate + (2Z,4Z)-2-Hydroxyhexa-2,4-dienoate (R09883, EC 3.7.1.17). Catalysed by 4,5:9,10-diseco-3-hydroxy-5,9,17-trioxoandrosta-1(10),2-diene-4-oate hydrolase: mhpC (NCTC10697_02081).
- 3-(3-Hydroxyphenyl)propanoic acid => 3-(2,3-Dihydroxyphenyl)propanoate. 3-(3-Hydroxyphenyl)propanoic acid + Oxygen + NADH + H+ <=> 3-(2,3-Dihydroxyphenyl)propanoate + H2O + NAD+ (R06786, EC 1.14.13.127). Catalysed by 3-(3-hydroxy-phenyl)propionate hydroxylase: mhpA.
- Phenylpropanoate => cis-3-(Carboxy-ethyl)-3,5-cyclo-hexadiene-1,2-diol. Phenylpropanoate + Oxygen + NADH + H+ <=> cis-3-(Carboxy-ethyl)-3,5-cyclo-hexadiene-1,2-diol + NAD+ (R06782, EC 1.14.12.19). Catalysed by 3-phenylpropionate/trans-cinnamate dioxygenase ferredoxin reductase component: tobA, andAa; 3-phenylpropionate/trans-cinnamate dioxygenase ferredoxin component: ndoA.
- 1-Methylnaphthalene => cis-1,2-Dihydroxy-1,2-dihydro-8-methylnaphthalene. 1-Methylnaphthalene + Oxygen + NADH + H+ <=> cis-1,2-Dihydroxy-1,2-dihydro-8-methylnaphthalene + NAD+ (R06909, EC 1.14.12.12). Catalysed by naphthalene 1,2-dioxygenase ferredoxin component: nahAb.
- 1-Hydroxymethylnaphthalene => 1-Naphthaldehyde. 1-Hydroxymethylnaphthalene + NAD+ <=> 1-Naphthaldehyde + NADH + H+ (R06917, EC 1.1.1.1). Catalysed by S-(hydroxymethyl)glutathione dehydrogenase / alcohol dehydrogenase: frmA (NCTC10697_03434); alcohol dehydrogenase: adhB_2 (NCTC10697_03242).
- (2-Naphthyl)methanol => 2-Naphthaldehyde. (2-Naphthyl)methanol + NAD+ <=> 2-Naphthaldehyde + NADH + H+ (R06927, EC 1.1.1.1). Catalysed by S-(hydroxymethyl)glutathione dehydrogenase / alcohol dehydrogenase: frmA; alcohol dehydrogenase: adhB_2.
- Nitrobenzene => Catechol. Nitrobenzene + Oxygen + NADH + H+ <=> Catechol + Nitrite + NAD+ (R07706, EC 1.14.12.23). Catalysed by naphthalene 1,2-dioxygenase ferredoxin component: nahAb.
- 2-Fluorobenzoate => 6-Fluorocyclohexadiene-cis,cis-1,2-diol-1-carboxylate. 2-Fluorobenzoate + NADH + H+ + Oxygen <=> 6-Fluorocyclohexadiene-cis,cis-1,2-diol-1-carboxylate + NAD+ (R08101, EC 1.14.12.10). Catalysed by benzoate/toluate 1,2-dioxygenase subunit alpha: cbdA; benzoate/toluate 1,2-dioxygenase subunit beta: cbdB; benzoate/toluate 1,2-dioxygenase reductase component: benC.
- 3-Fluorobenzoate => 5-Fluorocyclohexadiene-cis,cis-1,2-diol-1-carboxylate. 3-Fluorobenzoate + NADH + H+ + Oxygen <=> 5-Fluorocyclohexadiene-cis,cis-1,2-diol-1-carboxylate + NAD+ (R08109, EC 1.14.12.10). Catalysed by benzoate/toluate 1,2-dioxygenase subunit alpha: cbdA; benzoate/toluate 1,2-dioxygenase subunit beta: cbdB; benzoate/toluate 1,2-dioxygenase reductase component: benC.
- 5-Fluorocyclohexadiene-cis,cis-1,2-diol-1-carboxylate => 4-Fluorocatechol. 5-Fluorocyclohexadiene-cis,cis-1,2-diol-1-carboxylate + NAD+ <=> 4-Fluorocatechol + NADH + CO2 + H+ (R08112, EC 1.3.1.25). Catalysed by dihydroxycyclohexadiene carboxylate dehydrogenase: benD.
- 4-Fluorobenzoate => 4-Fluorocyclohexadiene-cis,cis-1,2-diol-1-carboxylate. 4-Fluorobenzoate + NADH + H+ + Oxygen <=> 4-Fluorocyclohexadiene-cis,cis-1,2-diol-1-carboxylate + NAD+ (R08110, EC 1.14.12.10). Catalysed by benzoate/toluate 1,2-dioxygenase subunit alpha: cbdA; benzoate/toluate 1,2-dioxygenase subunit beta: cbdB; benzoate/toluate 1,2-dioxygenase reductase component: benC.
- 4-Fluorocyclohexadiene-cis,cis-1,2-diol-1-carboxylate => 4-Fluorocatechol. 4-Fluorocyclohexadiene-cis,cis-1,2-diol-1-carboxylate + NAD+ <=> 4-Fluorocatechol + NADH + CO2 + H+ (R08113, EC 1.3.1.25). Catalysed by dihydroxycyclohexadiene carboxylate dehydrogenase: benD.
- 2,4-Dinitrotoluene => 4-Methyl-5-nitrocatechol. 2,4-Dinitrotoluene + NADH + Oxygen + H+ <=> 4-Methyl-5-nitrocatechol + NAD+ + Nitrite (R09233, EC 1.14.12.24). Catalysed by naphthalene 1,2-dioxygenase ferredoxin component: nahAb.

Modules complete in this genome:
- Benzoate degradation, benzoate => catechol / methylbenzoate => methylcatechol (M00551)
- Catechol ortho-cleavage, catechol => 3-oxoadipate (M00568)
